Metabolic pathways - Paludibaculum fermentans (part 2 of 8)
KEGG pathway pfer01100
Organism: Paludibaculum fermentans (Prokaryotes > Bacteria > Acidobacteriota > Paludibaculum)
The steps and any description are KEGG's general ones. This genome's genes are matched to them by orthology.

[UDP-MurNAc biosynthesis, Fru-6P => UDP-MurNAc (module M00995, complete in this genome)]
5. UDP-N-acetyl-alpha-D-glucosamine <=> UDP-N-acetyl-3-(1-carboxyvinyl)-D-glucosamine. Phosphoenolpyruvate + UDP-N-acetyl-alpha-D-glucosamine <=> UDP-N-acetyl-3-(1-carboxyvinyl)-D-glucosamine + Orthophosphate (R00660, EC 2.5.1.7). Catalysed by UDP-N-acetylglucosamine 1-carboxyvinyltransferase: murA (IRI77_17300).
6. UDP-N-acetyl-3-(1-carboxyvinyl)-D-glucosamine <=> UDP-N-acetylmuramate. UDP-N-acetylmuramate + NAD+ <=> UDP-N-acetyl-3-(1-carboxyvinyl)-D-glucosamine + NADH + H+ (R03191, EC 1.3.1.98). Catalysed by UDP-N-acetylmuramate dehydrogenase: murB (IRI77_20860). Alternatively: UDP-N-acetylmuramate + NADP+ <=> UDP-N-acetyl-3-(1-carboxyvinyl)-D-glucosamine + NADPH + H+ (R03192, EC 1.3.1.98). Catalysed by UDP-N-acetylmuramate dehydrogenase: murB.

[Tryptophan biosynthesis, chorismate => tryptophan (module M00023, complete in this genome)]
1. Chorismate <=> Anthranilate. Chorismate + Ammonia <=> Anthranilate + Pyruvate + H2O (R00985, EC 4.1.3.27). Catalysed by anthranilate synthase: IRI77_14465. Alternatively: Chorismate + L-Glutamine <=> Anthranilate + Pyruvate + L-Glutamate (R00986, EC 4.1.3.27). Catalysed by anthranilate synthase: IRI77_14465.
2. Anthranilate <=> N-(5-Phospho-D-ribosyl)anthranilate. N-(5-Phospho-D-ribosyl)anthranilate + Diphosphate <=> Anthranilate + 5-Phospho-alpha-D-ribose 1-diphosphate (R01073, EC 2.4.2.18). Catalysed by anthranilate phosphoribosyltransferase: trpD (IRI77_03000).
3. N-(5-Phospho-D-ribosyl)anthranilate <=> 1-(2-Carboxyphenylamino)-1-deoxy-D-ribulose 5-phosphate (R03509, EC 5.3.1.24). Catalysed by phosphoribosylanthranilate isomerase: IRI77_34815.
4. 1-(2-Carboxyphenylamino)-1-deoxy-D-ribulose 5-phosphate <=> Indoleglycerol phosphate. 1-(2-Carboxyphenylamino)-1-deoxy-D-ribulose 5-phosphate <=> Indoleglycerol phosphate + CO2 + H2O (R03508, EC 4.1.1.48). Catalysed by indole-3-glycerol phosphate synthase: trpC (IRI77_34820).
5. Indoleglycerol phosphate <=> L-Tryptophan. L-Serine + Indoleglycerol phosphate <=> L-Tryptophan + D-Glyceraldehyde 3-phosphate + H2O (R02722, EC 4.2.1.20). Catalysed by tryptophan synthase alpha chain: IRI77_34805; tryptophan synthase beta chain: trpB (IRI77_34810); tryptophan synthase beta chain: IRI77_09120.

[Ornithine biosynthesis, glutamate => ornithine (module M00028, complete in this genome)]
1. L-Glutamate <=> N-Acetyl-L-glutamate. Acetyl-CoA + L-Glutamate <=> CoA + N-Acetyl-L-glutamate (R00259, EC 2.3.1.1). Catalysed by amino-acid N-acetyltransferase: IRI77_20145; glutamate N-acetyltransferase / amino-acid N-acetyltransferase: argJ (IRI77_36970).
2. N-Acetyl-L-glutamate <=> N-Acetyl-L-glutamate 5-phosphate. ATP + N-Acetyl-L-glutamate <=> ADP + N-Acetyl-L-glutamate 5-phosphate (R02649, EC 2.7.2.8). Catalysed by acetylglutamate kinase: argB (IRI77_20150).
3. N-Acetyl-L-glutamate 5-phosphate <=> N-Acetyl-L-glutamate 5-semialdehyde. N-Acetyl-L-glutamate 5-semialdehyde + Orthophosphate + NADP+ <=> N-Acetyl-L-glutamate 5-phosphate + NADPH + H+ (R03443, EC 1.2.1.38). Catalysed by N-acetyl-gamma-glutamyl-phosphate reductase: IRI77_20155.
4. N-Acetyl-L-glutamate 5-semialdehyde <=> N-Acetylornithine. N-Acetylornithine + 2-Oxoglutarate <=> N-Acetyl-L-glutamate 5-semialdehyde + L-Glutamate (R02283, EC 2.6.1.11). Catalysed by acetylornithine/N-succinyldiaminopimelate aminotransferase: IRI77_20420.
5. N-Acetylornithine <=> L-Ornithine. N-Acetylornithine + H2O <=> Acetate + L-Ornithine (R00669, EC 3.5.1.16). Catalysed by acetylornithine deacetylase: IRI77_09665, IRI77_22755, IRI77_34190. Alternatively: N-Acetylornithine + L-Glutamate <=> L-Ornithine + N-Acetyl-L-glutamate (R02282, EC 2.3.1.35). Catalysed by glutamate N-acetyltransferase / amino-acid N-acetyltransferase: argJ.

[Threonine biosynthesis, aspartate => homoserine => threonine (module M00018, complete in this genome)]
1. L-Aspartate <=> 4-Phospho-L-aspartate. Reaction R00480 (lysC, IRI77_23170), as in step 1 of module M00016.
2. 4-Phospho-L-aspartate <=> L-Aspartate 4-semialdehyde. Reaction R02291 (IRI77_24665, asd), as in step 2 of module M00016.
3. L-Aspartate 4-semialdehyde <=> L-Homoserine. L-Homoserine + NAD+ <=> L-Aspartate 4-semialdehyde + NADH + H+ (R01773, EC 1.1.1.3). Catalysed by homoserine dehydrogenase: IRI77_18120, IRI77_30155; bifunctional aspartokinase / homoserine dehydrogenase 1: IRI77_23170. Alternatively: L-Homoserine + NADP+ <=> L-Aspartate 4-semialdehyde + NADPH + H+ (R01775, EC 1.1.1.3). Catalysed by homoserine dehydrogenase: IRI77_18120, IRI77_30155; bifunctional aspartokinase / homoserine dehydrogenase 1: IRI77_23170.
4. L-Homoserine <=> O-Phospho-L-homoserine. ATP + L-Homoserine <=> ADP + O-Phospho-L-homoserine (R01771, EC 2.7.1.39). Catalysed by homoserine kinase: IRI77_04530.
5. O-Phospho-L-homoserine <=> L-Threonine. O-Phospho-L-homoserine + H2O <=> L-Threonine + Orthophosphate (R01466, EC 4.2.3.1). Catalysed by threonine synthase: thrC (IRI77_02130).

[Trehalose biosynthesis, D-glucose-1P => trehalose (module M00565, complete in this genome)]
1. D-Glucose 1-phosphate <=> ADP-glucose. ATP + D-Glucose 1-phosphate <=> Diphosphate + ADP-glucose (R00948, EC 2.7.7.27). Catalysed by glucose-1-phosphate adenylyltransferase: glgC (IRI77_08225), glgC (IRI77_30715).
2. ADP-glucose <=> Amylose. ADP-glucose + Amylose <=> ADP + Amylose (R02421, EC 2.4.1.21). Catalysed by starch synthase: glgA (IRI77_25875).
3. Amylose <=> Starch (R02110, EC 2.4.1.18). Catalysed by 1,4-alpha-glucan branching enzyme: glgB (IRI77_15955).
4. Starch <=> Maltodextrin. Starch + n H2O <=> (n+1) Maltodextrin (R11261, EC 3.2.1.68). Catalysed by isoamylase: glgX (IRI77_00340).
5. Maltodextrin <=> 1-alpha-D-[(1->4)-alpha-D-Glucosyl](n-1)-alpha-D-glucopyranoside (R01824, EC 5.4.99.15). Catalysed by (1->4)-alpha-D-glucan 1-alpha-D-glucosylmutase: treY (IRI77_20670).
6. 1-alpha-D-[(1->4)-alpha-D-Glucosyl](n-1)-alpha-D-glucopyranoside <=> alpha,alpha-Trehalose. 1-alpha-D-[(1->4)-alpha-D-Glucosyl](n-1)-alpha-D-glucopyranoside + H2O <=> alpha,alpha-Trehalose + Maltodextrin (R11256, EC 3.2.1.141). Catalysed by maltooligosyltrehalose trehalohydrolase: treZ (IRI77_20675).

[Pyrimidine ribonucleotide biosynthesis, UMP => UDP/UTP,CDP/CTP (module M00052, complete in this genome)]
1. UMP <=> UDP. ATP + UMP <=> ADP + UDP (R00158, EC 2.7.4.22). Catalysed by uridylate kinase: IRI77_17180.
2. UDP <=> UTP. ATP + UDP <=> ADP + UTP (R00156, EC 2.7.4.6). Catalysed by nucleoside-diphosphate kinase: ndk (IRI77_02985).
3. UTP <=> CTP. ATP + UTP + Ammonia <=> ADP + Orthophosphate + CTP (R00571, EC 6.3.4.2). Catalysed by CTP synthase: IRI77_28015. Alternatively: ATP + UTP + L-Glutamine + H2O <=> ADP + Orthophosphate + CTP + L-Glutamate (R00573, EC 6.3.4.2). Catalysed by CTP synthase: IRI77_28015.
4. CTP <=> CDP. ATP + CDP <=> ADP + CTP (R00570, EC 2.7.4.6). Catalysed by nucleoside-diphosphate kinase: ndk.

[NAD biosynthesis, aspartate => quinolinate => NAD (module M00115, complete in this genome)]
1. L-Aspartate <=> Iminoaspartate. L-Aspartate + Oxygen <=> Iminoaspartate + Hydrogen peroxide (R00481, EC 1.4.3.16). Catalysed by L-aspartate oxidase: IRI77_23595.
2. Iminoaspartate <=> Quinolinate. Quinolinate + 2 H2O + Orthophosphate <=> Iminoaspartate + Glycerone phosphate (R04292, EC 2.5.1.72). Catalysed by quinolinate synthase: nadA (IRI77_25170).
3. Quinolinate <=> Nicotinate D-ribonucleotide. Nicotinate D-ribonucleotide + Diphosphate + CO2 <=> Quinolinate + 5-Phospho-alpha-D-ribose 1-diphosphate (R03348, EC 2.4.2.19). Catalysed by nicotinate-nucleotide pyrophosphorylase (carboxylating): nadC (IRI77_03940).
4. Nicotinate D-ribonucleotide <=> Deamino-NAD+. ATP + Nicotinate D-ribonucleotide <=> Diphosphate + Deamino-NAD+ (R03005, EC 2.7.7.18). Catalysed by nicotinate-nucleotide adenylyltransferase: nadD (IRI77_00885), IRI77_14620.
5. Deamino-NAD+ <=> NAD+. ATP + Deamino-NAD+ + L-Glutamine + H2O <=> AMP + Diphosphate + NAD+ + L-Glutamate (R00257, EC 6.3.5.1). Catalysed by NAD+ synthase (glutamine-hydrolysing): IRI77_24900.

[Pantothenate biosynthesis, valine/L-aspartate => pantothenate (module M00119, complete in this genome)]
1. L-Valine <=> 3-Methyl-2-oxobutanoic acid. Reaction R01214 (IRI77_10810, IRI77_32995), as in step 5 of module M00019.
2. 3-Methyl-2-oxobutanoic acid <=> 2-Dehydropantoate. 5,10-Methylenetetrahydrofolate + 3-Methyl-2-oxobutanoic acid + H2O <=> Tetrahydrofolate + 2-Dehydropantoate (R01226, EC 2.1.2.11). Catalysed by 3-methyl-2-oxobutanoate hydroxymethyltransferase: panB (IRI77_30610).
3. 2-Dehydropantoate <=> (R)-Pantoate. (R)-Pantoate + NADP+ <=> 2-Dehydropantoate + NADPH + H+ (R02472, EC 1.1.1.169). Catalysed by 2-dehydropantoate 2-reductase: IRI77_04260.
4. New starting compound: L-Aspartate <=> beta-Alanine. L-Aspartate <=> beta-Alanine + CO2 (R00489, EC 4.1.1.11). Catalysed by aspartate 1-decarboxylase: IRI77_30625; tyrosine decarboxylase / aspartate 1-decarboxylase: IRI77_28470.
5. (R)-Pantoate + beta-Alanine <=> Pantothenate. ATP + (R)-Pantoate + beta-Alanine <=> AMP + Diphosphate + Pantothenate (R02473, EC 6.3.2.1). Catalysed by pantoate--beta-alanine ligase: panC (IRI77_30615).

[Coenzyme A biosynthesis, pantothenate => CoA (module M00120, complete in this genome)]
1. Pantothenate <=> D-4'-Phosphopantothenate. ATP + Pantothenate <=> ADP + D-4'-Phosphopantothenate (R03018, EC 2.7.1.33). Catalysed by type III pantothenate kinase: IRI77_03955, IRI77_30620.
2. D-4'-Phosphopantothenate <=> (R)-4'-Phosphopantothenoyl-L-cysteine. CTP + D-4'-Phosphopantothenate + L-Cysteine <=> CMP + Diphosphate + (R)-4'-Phosphopantothenoyl-L-cysteine (R04231, EC 6.3.2.5). Catalysed by phosphopantothenoylcysteine decarboxylase / phosphopantothenate---cysteine ligase: coaBC (IRI77_07050).
3. (R)-4'-Phosphopantothenoyl-L-cysteine <=> Pantetheine 4'-phosphate. (R)-4'-Phosphopantothenoyl-L-cysteine <=> Pantetheine 4'-phosphate + CO2 (R03269, EC 4.1.1.36). Catalysed by phosphopantothenoylcysteine decarboxylase / phosphopantothenate---cysteine ligase: coaBC.
4. Pantetheine 4'-phosphate <=> Dephospho-CoA. ATP + Pantetheine 4'-phosphate <=> Diphosphate + Dephospho-CoA (R03035, EC 2.7.7.3). Catalysed by pantetheine-phosphate adenylyltransferase: coaD (IRI77_13200).
5. Dephospho-CoA <=> CoA. ATP + Dephospho-CoA <=> ADP + CoA (R00130, EC 2.7.1.24). Catalysed by dephospho-CoA kinase: IRI77_11345.

[Molybdenum cofactor biosynthesis, GTP => molybdenum cofactor (module M00880, complete in this genome)]
1. GTP <=> (8S)-3',8-Cyclo-7,8-dihydroguanosine 5'-triphosphate. GTP + S-Adenosyl-L-methionine + Reduced acceptor <=> (8S)-3',8-Cyclo-7,8-dihydroguanosine 5'-triphosphate + 5'-Deoxyadenosine + L-Methionine + Acceptor (R09394, EC 4.1.99.22). Catalysed by GTP 3',8-cyclase: moaA (IRI77_25175).
2. (8S)-3',8-Cyclo-7,8-dihydroguanosine 5'-triphosphate <=> Precursor Z. (8S)-3',8-Cyclo-7,8-dihydroguanosine 5'-triphosphate + H2O <=> Precursor Z + Diphosphate (R11372, EC 4.6.1.17). Catalysed by cyclic pyranopterin monophosphate synthase: moaC (IRI77_04155).
3. Precursor Z <=> Molybdopterin. Precursor Z + 2 Thiocarboxy-[sulfur-carrier protein] <=> Molybdopterin + 2 Sulfur-carrier protein (R09395, EC 2.8.1.12). Catalysed by MoaE-MoaD fusion protein: moaD (IRI77_05895).
4. Molybdopterin <=> Adenylated molybdopterin. ATP + Molybdopterin <=> Diphosphate + Adenylated molybdopterin (R09726, EC 2.7.7.75). Catalysed by molybdopterin adenylyltransferase: IRI77_04150.
5. Adenylated molybdopterin <=> Molybdoenzyme molybdenum cofactor. Adenylated molybdopterin + Molybdate <=> Molybdoenzyme molybdenum cofactor + AMP + H2O (R09735, EC 2.10.1.1). Catalysed by molybdopterin molybdotransferase: IRI77_04160, IRI77_15715.

[Adenine ribonucleotide biosynthesis, IMP => ADP,ATP (module M00049, complete in this genome)]
1. IMP <=> N6-(1,2-Dicarboxyethyl)-AMP. GTP + IMP + L-Aspartate <=> GDP + Orthophosphate + N6-(1,2-Dicarboxyethyl)-AMP (R01135, EC 6.3.4.4). Catalysed by adenylosuccinate synthase: IRI77_18080.
2. N6-(1,2-Dicarboxyethyl)-AMP <=> AMP. N6-(1,2-Dicarboxyethyl)-AMP <=> Fumarate + AMP (R01083, EC 4.3.2.2). Catalysed by adenylosuccinate lyase: IRI77_17380.
3. AMP <=> ADP. ATP + AMP <=> 2 ADP (R00127, EC 2.7.4.3). Catalysed by adenylate kinase: IRI77_00715, IRI77_12715, IRI77_26300, IRI77_32010.
4. ADP <=> ATP. ATP + NDP <=> ADP + Nucleoside triphosphate (R00331, EC 2.7.4.6). Catalysed by nucleoside-diphosphate kinase: ndk.

[CMP-KDO biosynthesis, ribulose-5P => CMP-KDO (module M00063, complete in this genome)]
1. D-Ribulose 5-phosphate <=> D-Arabinose 5-phosphate. D-Arabinose 5-phosphate <=> D-Ribulose 5-phosphate (R01530, EC 5.3.1.13). Catalysed by arabinose-5-phosphate isomerase: IRI77_26370.
2. D-Arabinose 5-phosphate <=> 3-Deoxy-D-manno-octulosonate 8-phosphate. 3-Deoxy-D-manno-octulosonate 8-phosphate + Orthophosphate <=> Phosphoenolpyruvate + D-Arabinose 5-phosphate + H2O (R03254, EC 2.5.1.55). Catalysed by 2-dehydro-3-deoxyphosphooctonate aldolase (KDO 8-P synthase): kdsA (IRI77_28020).
3. 3-Deoxy-D-manno-octulosonate 8-phosphate <=> 3-Deoxy-D-manno-octulosonate. 3-Deoxy-D-manno-octulosonate 8-phosphate + H2O <=> 3-Deoxy-D-manno-octulosonate + Orthophosphate (R03350, EC 3.1.3.45). Catalysed by 3-deoxy-D-manno-octulosonate 8-phosphate phosphatase (KDO 8-P phosphatase): IRI77_08995.
4. 3-Deoxy-D-manno-octulosonate <=> CMP-3-deoxy-D-manno-octulosonate. CTP + 3-Deoxy-D-manno-octulosonate <=> Diphosphate + CMP-3-deoxy-D-manno-octulosonate (R03351, EC 2.7.7.38). Catalysed by 3-deoxy-manno-octulosonate cytidylyltransferase (CMP-KDO synthetase): kdsB (IRI77_28010).

[Histidine degradation, histidine => N-formiminoglutamate => glutamate (module M00045, complete in this genome)]
1. L-Histidine <=> Urocanate. L-Histidine <=> Urocanate + Ammonia (R01168, EC 4.3.1.3). Catalysed by histidine ammonia-lyase: IRI77_25030, hutH (IRI77_30310).
2. Urocanate <=> 4-Imidazolone-5-propanoate. 4-Imidazolone-5-propanoate <=> Urocanate + H2O (R02914, EC 4.2.1.49). Catalysed by urocanate hydratase: hutU (IRI77_18950).
3. 4-Imidazolone-5-propanoate <=> N-Formimino-L-glutamate. 4-Imidazolone-5-propanoate + H2O <=> N-Formimino-L-glutamate (R02288, EC 3.5.2.7). Catalysed by imidazolonepropionase: IRI77_18955.
4. N-Formimino-L-glutamate <=> N-Formyl-L-glutamate. Reaction R02286. No gene is listed for this step.
5. N-Formyl-L-glutamate <=> L-Glutamate. Reaction R00525. No gene is listed for this step.
  Alternative to steps 4-5: N-Formimino-L-glutamate <=> L-Glutamate. 5-Formiminotetrahydrofolate + L-Glutamate <=> Tetrahydrofolate + N-Formimino-L-glutamate (R02287, EC 2.1.2.5). Catalysed by glutamate formiminotransferase / formiminotetrahydrofolate cyclodeaminase: ftcD (IRI77_18960).

[Assimilatory sulfate reduction, sulfate => H2S (module M00176, complete in this genome)]
1. Sulfate <=> Adenylyl sulfate. ATP + Sulfate <=> Diphosphate + Adenylyl sulfate (R00529, EC 2.7.7.4). Catalysed by bifunctional enzyme CysN/CysC: cysC (IRI77_19205); sulfate adenylyltransferase subunit 1: IRI77_26700; sulfate adenylyltransferase subunit 2: cysD (IRI77_19200), cysD (IRI77_26695).
2. Adenylyl sulfate <=> 3'-Phosphoadenylyl sulfate. ATP + Adenylyl sulfate <=> ADP + 3'-Phosphoadenylyl sulfate (R00509, EC 2.7.1.25). Catalysed by bifunctional enzyme CysN/CysC: cysC.
3. 3'-Phosphoadenylyl sulfate <=> Sulfite. Thioredoxin + 3'-Phosphoadenylyl sulfate <=> Thioredoxin disulfide + Sulfite + Adenosine 3',5'-bisphosphate (R02021, EC 1.8.4.8). Catalysed by phosphoadenosine phosphosulfate reductase: IRI77_26705.
4. Sulfite <=> Hydrogen sulfide. Hydrogen sulfide + 6 Oxidized ferredoxin + 3 H2O <=> Sulfite + 6 Reduced ferredoxin + 6 H+ (R00859, EC 1.8.7.1). Catalysed by sulfite reductase (ferredoxin): IRI77_25340.

[Glycine cleavage system (module M00621, complete in this genome)]
1. Glycine + Lipoylprotein <=> [Protein]-S8-aminomethyldihydrolipoyllysine + CO2 (R03425, EC 1.4.4.2). Catalysed by glycine cleavage system P protein (glycine dehydrogenase) subunit 1: gcvPA (IRI77_20615); glycine cleavage system P protein (glycine dehydrogenase) subunit 2: gcvPB (IRI77_20610).
2. [Protein]-S8-aminomethyldihydrolipoyllysine + Tetrahydrofolate <=> Dihydrolipoylprotein + 5,10-Methylenetetrahydrofolate + Ammonia (R04125, EC 2.1.2.10). Catalysed by glycine cleavage system T protein (aminomethyltransferase): gcvT (IRI77_20625).
3. Dihydrolipoylprotein <=> Lipoylprotein. Dihydrolipoylprotein + NAD+ <=> Lipoylprotein + NADH + H+ (R03815, EC 1.8.1.4). Catalysed by dihydrolipoyl dehydrogenase: lpdA.
4. From the substrate of step 2: Glycine + Tetrahydrofolate <=> Ammonia + 5,10-Methylenetetrahydrofolate. Glycine + Tetrahydrofolate + NAD+ <=> 5,10-Methylenetetrahydrofolate + Ammonia + CO2 + NADH + H+ (R01221, EC 1.4.1.27). Catalysed by glycine cleavage system P protein (glycine dehydrogenase) subunit 1: gcvPA; glycine cleavage system P protein (glycine dehydrogenase) subunit 2: gcvPB; dihydrolipoyl dehydrogenase: lpdA; glycine cleavage system T protein (aminomethyltransferase): gcvT; glycine cleavage system H protein: IRI77_00925, gcvH (IRI77_20620).

[Galactose degradation, Leloir pathway, galactose => alpha-D-glucose-1P (module M00632, complete in this genome)]
1. D-Galactose <=> alpha-D-Galactose (R10619, EC 5.1.3.3). Catalysed by aldose 1-epimerase: IRI77_05035, IRI77_34765.
2. alpha-D-Galactose <=> alpha-D-Galactose 1-phosphate. ATP + alpha-D-Galactose <=> ADP + alpha-D-Galactose 1-phosphate (R01092, EC 2.7.1.6). Catalysed by galactokinase: galK (IRI77_20265), IRI77_30110, galK (IRI77_37315).
3. alpha-D-Galactose 1-phosphate + UDP-glucose <=> UDP-alpha-D-galactose + D-Glucose 1-phosphate. UDP-glucose + alpha-D-Galactose 1-phosphate <=> D-Glucose 1-phosphate + UDP-alpha-D-galactose (R00955, EC 2.7.7.12). Catalysed by UDPglucose--hexose-1-phosphate uridylyltransferase: galT (IRI77_32690), IRI77_33445.
4. UDP-alpha-D-galactose <=> UDP-glucose. UDP-glucose <=> UDP-alpha-D-galactose (R00291, EC 5.1.3.2). Catalysed by UDP-glucose 4-epimerase: galE (IRI77_24300), IRI77_25430.

[Leucine biosynthesis, 2-oxoisovalerate => 2-oxoisocaproate (module M00432, complete in this genome)]
1. 3-Methyl-2-oxobutanoic acid + Acetyl-CoA <=> alpha-Isopropylmalate. alpha-Isopropylmalate + CoA <=> Acetyl-CoA + 3-Methyl-2-oxobutanoic acid + H2O (R01213, EC 2.3.3.13). Catalysed by 2-isopropylmalate synthase: IRI77_06740, IRI77_10860.
2. alpha-Isopropylmalate => (2R,3S)-3-Isopropylmalate. alpha-Isopropylmalate <=> 2-Isopropylmaleate + H2O (R03968, EC 4.2.1.33). Catalysed by 3-isopropylmalate/(R)-2-methylmalate dehydratase large subunit: leuC (IRI77_10870); 3-isopropylmalate/(R)-2-methylmalate dehydratase small subunit: leuD (IRI77_10875). Then: (2R,3S)-3-Isopropylmalate <=> 2-Isopropylmaleate + H2O (R04001, EC 4.2.1.33). Catalysed by 3-isopropylmalate/(R)-2-methylmalate dehydratase large subunit: leuC; 3-isopropylmalate/(R)-2-methylmalate dehydratase small subunit: leuD.
3. (2R,3S)-3-Isopropylmalate <=> 4-Methyl-2-oxopentanoate. (2R,3S)-3-Isopropylmalate + NAD+ <=> (2S)-2-Isopropyl-3-oxosuccinate + NADH + H+ (R04426, EC 1.1.1.85). Catalysed by 3-isopropylmalate dehydrogenase: leuB (IRI77_10865). Then: 4-Methyl-2-oxopentanoate + CO2 <=> (2S)-2-Isopropyl-3-oxosuccinate (R01652). Non-enzymatic.

[Fatty acid biosynthesis, initiation (module M00082, complete in this genome)]
1. Acetyl-CoA <=> Malonyl-CoA. ATP + Acetyl-CoA + HCO3- <=> ADP + Orthophosphate + Malonyl-CoA (R00742, EC 6.4.1.2). Catalysed by acetyl-CoA carboxylase, biotin carboxylase subunit: accC (IRI77_01015); acetyl-CoA carboxylase carboxyl transferase subunit alpha: IRI77_23730; acetyl-CoA carboxylase carboxyl transferase subunit beta: IRI77_30195; acetyl-CoA carboxylase biotin carboxyl carrier protein: accB (IRI77_01020).
2. Malonyl-CoA <=> Malonyl-[acyl-carrier protein]. Malonyl-CoA + Acyl-carrier protein <=> CoA + Malonyl-[acyl-carrier protein] (R01626, EC 2.3.1.39). Catalysed by [acyl-carrier-protein] S-malonyltransferase: fabD (IRI77_13005).
3. From the substrate of step 1: Acetyl-CoA <=> Acetyl-[acyl-carrier protein]. Reaction R01624. No gene is listed for this step.
4. Acetyl-[acyl-carrier protein] + Malonyl-[acyl-carrier protein] <=> Acetoacetyl-[acp]. Reaction R04355 (fabF), as in step 1 of module M00083.
  Alternative to steps 3-4: Acetyl-CoA + Malonyl-[acyl-carrier protein] <=> Acetoacetyl-[acp]. Acetyl-CoA + Malonyl-[acyl-carrier protein] <=> Acetoacetyl-[acp] + CoA + CO2 (R10707, EC 2.3.1.180). Catalysed by 3-oxoacyl-[acyl-carrier-protein] synthase III: IRI77_17455, IRI77_20190, IRI77_25020.

[Pyruvate oxidation, pyruvate => acetyl-CoA (module M00307, complete in this genome)]
1. Pyruvate + Thiamin diphosphate => 2-(alpha-Hydroxyethyl)thiamine diphosphate. Pyruvate + Thiamin diphosphate <=> 2-(alpha-Hydroxyethyl)thiamine diphosphate + CO2 (R00014, EC 1.2.4.1, 2.2.1.6). Catalysed by pyruvate dehydrogenase E1 component: IRI77_03345; acetolactate synthase I/II/III large subunit: ilvB, IRI77_35775; acetolactate synthase I/III small subunit: ilvN.
2. 2-(alpha-Hydroxyethyl)thiamine diphosphate + Enzyme N6-(lipoyl)lysine <=> [Dihydrolipoyllysine-residue acetyltransferase] S-acetyldihydrolipoyllysine + Thiamin diphosphate (R03270, EC 1.2.4.1). Catalysed by pyruvate dehydrogenase E1 component: IRI77_03345.
3. [Dihydrolipoyllysine-residue acetyltransferase] S-acetyldihydrolipoyllysine => Acetyl-CoA + Enzyme N6-(dihydrolipoyl)lysine. Acetyl-CoA + Enzyme N6-(dihydrolipoyl)lysine <=> CoA + [Dihydrolipoyllysine-residue acetyltransferase] S-acetyldihydrolipoyllysine (R02569, EC 2.3.1.12). Catalysed by pyruvate dehydrogenase E2 component (dihydrolipoyllysine-residue acetyltransferase): sucB (IRI77_20950).
  Alternative to steps 1-3: Pyruvate <=> Acetyl-CoA. Pyruvate + CoA + NAD+ <=> Acetyl-CoA + CO2 + NADH + H+ (R00209, EC 1.2.1.104). Catalysed by pyruvate dehydrogenase E1 component: IRI77_03345; dihydrolipoyl dehydrogenase: lpdA; pyruvate dehydrogenase E2 component (dihydrolipoyllysine-residue acetyltransferase): sucB. Alternatively: 2 Reduced ferredoxin + Acetyl-CoA + CO2 + 2 H+ <=> 2 Oxidized ferredoxin + Pyruvate + CoA (R01196, EC 1.2.7.1, 1.2.7.11). Catalysed by 2-oxoglutarate/2-oxoacid ferredoxin oxidoreductase subunit alpha: IRI77_27300, IRI77_32135; 2-oxoglutarate/2-oxoacid ferredoxin oxidoreductase subunit beta: IRI77_27295, IRI77_32130; pyruvate-ferredoxin/flavodoxin oxidoreductase: nifJ (IRI77_26685). Alternatively: Pyruvate + CoA + Oxidized flavodoxin <=> Acetyl-CoA + CO2 + Reduced flavodoxin (R10866, EC 1.2.8.1). Catalysed by pyruvate-ferredoxin/flavodoxin oxidoreductase: nifJ.
4. Enzyme N6-(dihydrolipoyl)lysine <=> Enzyme N6-(lipoyl)lysine. Reaction R07618 (lpdA), as in step 6 of module M00009.

[dTDP-L-Rha biosynthesis, Glc-1P => dTDP-L-Rha (module M00793, complete in this genome)]
1. D-Glucose 1-phosphate <=> dTDP-glucose. dTTP + D-Glucose 1-phosphate <=> Diphosphate + dTDP-glucose (R02328, EC 2.7.7.24). Catalysed by glucose-1-phosphate thymidylyltransferase: IRI77_28355.
2. dTDP-glucose <=> dTDP-4-oxo-6-deoxy-D-glucose. dTDP-glucose <=> dTDP-4-oxo-6-deoxy-D-glucose + H2O (R06513, EC 4.2.1.46). Catalysed by dTDP-glucose 4,6-dehydratase: IRI77_09420, rfbB (IRI77_28365).
3. dTDP-4-oxo-6-deoxy-D-glucose <=> dTDP-4-dehydro-beta-L-rhamnose (R06514, EC 5.1.3.13). Catalysed by dTDP-4-dehydrorhamnose 3,5-epimerase: IRI77_28360.
4. dTDP-4-dehydro-beta-L-rhamnose <=> dTDP-L-rhamnose. dTDP-L-rhamnose + NADP+ <=> dTDP-4-dehydro-beta-L-rhamnose + NADPH + H+ (R02777, EC 1.1.1.133). Catalysed by dTDP-4-dehydrorhamnose reductase: rfbD (IRI77_10710).

[Lipoic acid biosynthesis, plants and bacteria, octanoyl-ACP => dihydrolipoyl-E2/H (module M00881, complete in this genome)]
1. Octanoyl-[acp] <=> [Lipoyl-carrier protein E2]-N6-octanoyl-L-lysine. Octanoyl-[acp] + Lipoyl-carrier protein E2 <=> [Lipoyl-carrier protein E2]-N6-octanoyl-L-lysine + Acyl-carrier protein (R12427, EC 2.3.1.181). Catalysed by lipoyl(octanoyl) transferase: lipB (IRI77_20945).
2. [Lipoyl-carrier protein E2]-N6-octanoyl-L-lysine <=> Enzyme N6-(dihydrolipoyl)lysine. [Lipoyl-carrier protein E2]-N6-octanoyl-L-lysine + [Fe-S] cluster scaffold protein carrying a [4Fe-4S]2+ cluster + 2 S-Adenosyl-L-methionine + 2 Reduced [2Fe-2S] ferredoxin + 8 H+ <=> Enzyme N6-(dihydrolipoyl)lysine + [Fe-S] cluster scaffold protein + 2 Hydrogen sulfide + 4 Fe2+ + 2 L-Methionine + 2 5'-Deoxyadenosine + 2 Oxidized [2Fe-2S] ferredoxin (R12423, EC 2.8.1.8). Catalysed by lipoyl synthase: lipA (IRI77_04685), lipA (IRI77_30650).
3. From the substrate of step 1: Octanoyl-[acp] <=> [Glycine cleavage system H]-N6-octanoyl-L-lysine. Octanoyl-[acp] + Glycine cleavage system H <=> [Glycine cleavage system H]-N6-octanoyl-L-lysine + Acyl-carrier protein (R12428, EC 2.3.1.181). Catalysed by lipoyl(octanoyl) transferase: lipB.
4. [Glycine cleavage system H]-N6-octanoyl-L-lysine <=> Dihydrolipoylprotein. [Glycine cleavage system H]-N6-octanoyl-L-lysine + [Fe-S] cluster scaffold protein carrying a [4Fe-4S]2+ cluster + 2 S-Adenosyl-L-methionine + 2 Reduced [2Fe-2S] ferredoxin + 8 H+ <=> Dihydrolipoylprotein + [Fe-S] cluster scaffold protein + 2 Hydrogen sulfide + 4 Fe2+ + 2 L-Methionine + 2 5'-Deoxyadenosine + 2 Oxidized [2Fe-2S] ferredoxin (R12424, EC 2.8.1.8). Catalysed by lipoyl synthase: lipA.

[Proline metabolism (module M00972, complete in this genome)]
1. L-Ornithine <=> L-Glutamate 5-semialdehyde. L-Ornithine + 2-Oxoglutarate <=> L-Glutamate 5-semialdehyde + L-Glutamate (R00667, EC 2.6.1.13). Catalysed by ornithine--oxo-acid transaminase: IRI77_29565.
2. L-Glutamate 5-semialdehyde <=> (S)-1-Pyrroline-5-carboxylate. L-Glutamate 5-semialdehyde <=> (S)-1-Pyrroline-5-carboxylate + H2O (R03314). Non-enzymatic.
3. (S)-1-Pyrroline-5-carboxylate <=> L-Proline. L-Proline + NAD+ <=> (S)-1-Pyrroline-5-carboxylate + NADH + H+ (R01248, EC 1.5.1.2). Catalysed by pyrroline-5-carboxylate reductase: proC (IRI77_32200), IRI77_35650. Alternatively: L-Proline + NADP+ <=> (S)-1-Pyrroline-5-carboxylate + NADPH + H+ (R01251, EC 1.5.1.2). Catalysed by pyrroline-5-carboxylate reductase: proC, IRI77_35650.
4. L-Proline <=> (S)-1-Pyrroline-5-carboxylate. L-Proline + Quinone <=> (S)-1-Pyrroline-5-carboxylate + Hydroquinone (R01253, EC 1.5.5.2). Catalysed by proline dehydrogenase: IRI77_08250.

[Propanoyl-CoA metabolism, propanoyl-CoA => succinyl-CoA (module M00741, complete in this genome)]
1. Propanoyl-CoA <=> (S)-Methylmalonyl-CoA. ATP + Propanoyl-CoA + HCO3- <=> ADP + Orthophosphate + (S)-Methylmalonyl-CoA (R01859, EC 6.4.1.3). Catalysed by propionyl-CoA carboxylase alpha subunit: accC (IRI77_20005); propionyl-CoA carboxylase beta subunit: IRI77_20000.
2. (S)-Methylmalonyl-CoA <=> (R)-Methylmalonyl-CoA. (R)-Methylmalonyl-CoA <=> (S)-Methylmalonyl-CoA (R02765, EC 5.1.99.1). Catalysed by methylmalonyl-CoA/ethylmalonyl-CoA epimerase: IRI77_05270.
3. (R)-Methylmalonyl-CoA <=> Succinyl-CoA (R00833, EC 5.4.99.2). Catalysed by methylmalonyl-CoA mutase: IRI77_05275, scpA (IRI77_05280); methylmalonyl-CoA mutase, N-terminal domain: IRI77_23665; methylmalonyl-CoA mutase, C-terminal domain: IRI77_23670.

[UDP-Glc biosynthesis, Glc => UDP-Glc (module M00549, complete in this genome)]
1. alpha-D-Glucose <=> alpha-D-Glucose 6-phosphate. Reaction R01786 (IRI77_08565, IRI77_10150, IRI77_15740, IRI77_34910), as in step 1 of module M00001.
2. alpha-D-Glucose 6-phosphate <=> D-Glucose 1-phosphate. D-Glucose 1-phosphate <=> alpha-D-Glucose 6-phosphate (R00959, EC 5.4.2.2). Catalysed by phosphoglucomutase: IRI77_06930; phosphomannomutase / phosphoglucomutase: IRI77_30205.
3. D-Glucose 1-phosphate <=> UDP-glucose. UTP + D-Glucose 1-phosphate <=> Diphosphate + UDP-glucose (R00289, EC 2.7.7.9). Catalysed by UTP--glucose-1-phosphate uridylyltransferase: galU (IRI77_21100), galU (IRI77_21785), IRI77_24260.

[Assimilatory nitrate reduction, nitrate => ammonia (module M00531, complete in this genome)]
1. Nitrate <=> Nitrite. Nitrite + Acceptor + H2O <=> Nitrate + Reduced acceptor (R00798, EC 1.7.99.-). Catalysed by assimilatory nitrate reductase catalytic subunit: IRI77_14260.
2. Nitrite <=> Ammonia. Ammonia + 3 NAD+ + 2 H2O <=> Nitrite + 3 NADH + 3 H+ (R00787, EC 1.7.1.4). Catalysed by nitrite reductase [NAD(P)H] small subunit: nirD (IRI77_17790); nitrite reductase [NAD(P)H] large subunit: IRI77_17795. Alternatively: Ammonia + 3 NADP+ + 2 H2O <=> Nitrite + 3 NADPH + 3 H+ (R00789, EC 1.7.1.4). Catalysed by nitrite reductase [NAD(P)H] small subunit: nirD; nitrite reductase [NAD(P)H] large subunit: IRI77_17795.

[Phosphatidylcholine (PC) biosynthesis, PE => PC (module M00091, complete in this genome)]
1. Phosphatidylethanolamine <=> Phosphatidyl-N-methylethanolamine. S-Adenosyl-L-methionine + Phosphatidylethanolamine <=> S-Adenosyl-L-homocysteine + Phosphatidyl-N-methylethanolamine (R02056, EC 2.1.1.17). Catalysed by phosphatidylethanolamine/phosphatidyl-N-methylethanolamine N-methyltransferase: IRI77_18645.
2. Phosphatidyl-N-methylethanolamine <=> Phosphatidyl-N-dimethylethanolamine. S-Adenosyl-L-methionine + Phosphatidyl-N-methylethanolamine <=> S-Adenosyl-L-homocysteine + Phosphatidyl-N-dimethylethanolamine (R03424, EC 2.1.1.71). Catalysed by phosphatidylethanolamine/phosphatidyl-N-methylethanolamine N-methyltransferase: IRI77_18645.
3. Phosphatidyl-N-dimethylethanolamine <=> Phosphatidylcholine. S-Adenosyl-L-methionine + Phosphatidyl-N-dimethylethanolamine <=> S-Adenosyl-L-homocysteine + Phosphatidylcholine (R01320, EC 2.1.1.71). Catalysed by phosphatidylethanolamine/phosphatidyl-N-methylethanolamine N-methyltransferase: IRI77_18645.

[Phosphatidylethanolamine (PE) biosynthesis, PA => PS => PE (module M00093, complete in this genome)]
1. Phosphatidate <=> CDP-diacylglycerol. CTP + Phosphatidate <=> Diphosphate + CDP-diacylglycerol (R01799, EC 2.7.7.41). Catalysed by phosphatidate cytidylyltransferase: IRI77_01925, IRI77_15335.
2. CDP-diacylglycerol <=> Phosphatidylserine. CDP-diacylglycerol + L-Serine <=> CMP + Phosphatidylserine (R01800, EC 2.7.8.8). Catalysed by CDP-diacylglycerol---serine O-phosphatidyltransferase: pssA (IRI77_24660).
3. Phosphatidylserine <=> Phosphatidylethanolamine. Phosphatidylserine <=> Phosphatidylethanolamine + CO2 (R02055, EC 4.1.1.65). Catalysed by phosphatidylserine decarboxylase: IRI77_24655.

[GDP-Man biosynthesis, Fru-6P => GDP-Man (module M01000, complete in this genome)]
1. D-Fructose 6-phosphate <=> D-Mannose 6-phosphate. D-Mannose 6-phosphate <=> D-Fructose 6-phosphate (R00772, EC 5.3.1.8). Catalysed by mannose-6-phosphate isomerase: IRI77_14840.
2. D-Mannose 6-phosphate <=> D-Mannose 1-phosphate (R01818, EC 5.4.2.8). Catalysed by phosphomannomutase: IRI77_16875, glmM (IRI77_16880); phosphomannomutase / phosphoglucomutase: IRI77_30205.
3. D-Mannose 1-phosphate <=> GDP-mannose. GTP + D-Mannose 1-phosphate <=> Diphosphate + GDP-mannose (R00885, EC 2.7.7.13). Catalysed by mannose-1-phosphate guanylyltransferase: IRI77_21580; mannose-1-phosphate guanylyltransferase: IRI77_14845.

[Cysteine biosynthesis, serine => cysteine (module M00021, complete in this genome)]
1. L-Serine <=> O-Acetyl-L-serine. L-Serine + Acetyl-CoA <=> O-Acetyl-L-serine + CoA (R00586, EC 2.3.1.30). Catalysed by serine O-acetyltransferase: IRI77_17090, IRI77_37730.
2. O-Acetyl-L-serine + Hydrogen sulfide <=> L-Cysteine. O-Acetyl-L-serine + Hydrogen sulfide <=> L-Cysteine + Acetate (R00897, EC 2.5.1.47). Catalysed by cysteine synthase: cysK (IRI77_16970), IRI77_29840, IRI77_36360.

[Phosphate acetyltransferase-acetate kinase pathway, acetyl-CoA => acetate (module M00579, complete in this genome)]
1. Acetyl-CoA <=> Acetyl phosphate. Acetyl-CoA + Orthophosphate <=> CoA + Acetyl phosphate (R00230, EC 2.3.1.8). Catalysed by phosphate acetyltransferase: IRI77_19530.
2. Acetyl phosphate <=> Acetate. ATP + Acetate <=> ADP + Acetyl phosphate (R00315, EC 2.7.2.1). Catalysed by acetate kinase: IRI77_03225, IRI77_30360, IRI77_35375.

[CAM (Crassulacean acid metabolism), light (module M00169, complete in this genome)]
1. (S)-Malate <=> Pyruvate + CO2. (S)-Malate + NADP+ <=> Pyruvate + CO2 + NADPH + H+ (R00216, EC 1.1.1.40). Catalysed by malate dehydrogenase (oxaloacetate-decarboxylating)(NADP+): IRI77_16465.
2. Pyruvate <=> Phosphoenolpyruvate. ATP + Pyruvate + Orthophosphate <=> AMP + Phosphoenolpyruvate + Diphosphate (R00206, EC 2.7.9.1). Catalysed by pyruvate, orthophosphate dikinase: IRI77_34130.

[GDP-L-Fuc biosynthesis, GDP-Man => GDP-L-Fuc (module M01016, complete in this genome)]
1. GDP-mannose <=> GDP-4-dehydro-6-deoxy-D-mannose. GDP-mannose <=> GDP-4-dehydro-6-deoxy-D-mannose + H2O (R00888, EC 4.2.1.47). Catalysed by GDPmannose 4,6-dehydratase: gmd (IRI77_19810).
